# Cardiolipin Biosynthesis CL(a-13:0/a-13:0/i-15:0/i-19:0) (SMP0043818, PW044722)

Organism: Homo sapiens
Category: Disease

## Summary
Cardiolipin (CL) is an important component of the inner mitochondrial membrane where it constitutes about 20% of the total lipid composition. It is essential for the optimal function of numerous enzymes that are involved in mitochondrial energy metabolism. (Wikipedia) Cardiolipin biosynthesis occurs mainly in the mitochondria, but there also exists an alternative synthesis route for CDP-diacylglycerol that takes place in the endoplasmic reticulum. This second route may supplement this pathway. All membrane-localized enzymes are coloured dark green in the image. First, dihydroxyacetone phosphate (or glycerone phosphate) from glycolysis is used by the cytosolic enzyme glycerol-3-phosphate dehydrogenase [NAD(+)] to synthesize sn-glycerol 3-phosphate. Second, the mitochondrial outer membrane enzyme glycerol-3-phosphate acyltransferase esterifies an acyl-group to the sn-1 position of sn-glycerol 3-phosphate to form 1-acyl-sn-glycerol 3-phosphate (lysophosphatidic acid or LPA). Third, the enzyme 1-acyl-sn-glycerol-3-phosphate acyltransferase converts LPA into phosphatidic acid (PA or 1,2-diacyl-sn-glycerol 3-phosphate) by esterifying an acyl-group to the sn-2 position of the glycerol backbone. PA is then transferred to the inner mitochondrial membrane to continue cardiolipin synthesis. Fourth, magnesium-dependent phosphatidate cytidylyltransferase catalyzes the conversion of PA into CDP-diacylglycerol. Fifth, CDP-diacylglycerol--glycerol-3-phosphate 3-phosphatidyltransferase synthesizes phosphatidylglycerophosphate (PGP). Sixth, phosphatidylglycerophosphatase and protein-tyrosine phosphatase dephosphorylates PGP to form phosphatidylglycerol (PG). Last, cardiolipin synthase catalyzes the synthesis of cardiolipin by transferring a phosphatidyl group from a second CDP-diacylglycerol to PG. It requires a divalent metal cation cofactor. Newly synthesized cardiolipins undergo remodeling, a process carried out by the enzyme tafazzin. A mutated tafazzin gene disrupts this post-synthetic remodeling and causes Barth syndrome (BTHS), an X-linked human disease (PMID: 16973164). BTHS patients seem to lack acyl specificity and consequently, many potential cardiolipin species can exist (PMID: 16226238).

## Proteins
Phosphatidate cytidylyltransferase 2 (CDS2, O95674); Cardiolipin synthase (CRLS1, Q9UJA2); CDP-diacylglycerol--glycerol-3-phosphate 3-phosphatidyltransferase, mitochondrial (PGS1, Q32NB8); Glycerol-3-phosphate acyltransferase 1, mitochondrial (GPAM, Q9HCL2); Glycerol-3-phosphate dehydrogenase [NAD(+)], cytoplasmic (GPD1, P21695); Phosphatidylglycerophosphatase and protein-tyrosine phosphatase 1 (PTPMT1, Q8WUK0); 1-acyl-sn-glycerol-3-phosphate acyltransferase epsilon (AGPAT5, Q9NUQ2)

## Metabolites
Anteisotridecanoyl-CoA; CDP-DG(a-13:0/a-13:0); CDP-DG(i-15:0/i-19:0); CL(a-13:0/a-13:0/i-15:0/i-19:0); Coenzyme A; Cytidine monophosphate; Cytidine triphosphate; Dihydroxyacetone phosphate; Glycerol 3-phosphate; Hydrogen Ion; LPA(a-13:0/0:0); NAD; NADH; PA(a-13:0/a-13:0); PG(a-13:0/a-13:0); PGP(a-13:0/a-13:0); Phosphate; Pyrophosphate; Water

## Steps
1. NADH + Dihydroxyacetone phosphate + Hydrogen Ion => NAD + Glycerol 3-phosphate; enzyme: Glycerol-3-phosphate dehydrogenase [NAD(+)], cytoplasmic (GPD1)
2. Anteisotridecanoyl-CoA + Glycerol 3-phosphate => Coenzyme A + LPA(a-13:0/0:0); enzyme: Glycerol-3-phosphate acyltransferase 1, mitochondrial (GPAM)
3. Anteisotridecanoyl-CoA + LPA(a-13:0/0:0) => Coenzyme A + PA(a-13:0/a-13:0); enzyme: 1-acyl-sn-glycerol-3-phosphate acyltransferase epsilon (AGPAT5)
4. Cytidine triphosphate + PA(a-13:0/a-13:0) => CDP-DG(a-13:0/a-13:0) + Pyrophosphate; enzyme: Phosphatidate cytidylyltransferase 2 (CDS2); EC 2.7.7.41
5. CDP-DG(a-13:0/a-13:0) + Glycerol 3-phosphate => Cytidine monophosphate + PGP(a-13:0/a-13:0); enzyme: CDP-diacylglycerol--glycerol-3-phosphate 3-phosphatidyltransferase, mitochondrial (PGS1); EC 2.7.8.5
6. Water + PGP(a-13:0/a-13:0) => Phosphate + PG(a-13:0/a-13:0); enzyme: Phosphatidylglycerophosphatase and protein-tyrosine phosphatase 1 (PTPMT1)
7. CDP-DG(i-15:0/i-19:0) + PG(a-13:0/a-13:0) => Cytidine monophosphate + CL(a-13:0/a-13:0/i-15:0/i-19:0); enzyme: Cardiolipin synthase (CRLS1)

## Linked pathways
Glycolysis via Dihydroxyacetone phosphate

## References
PMID 16678169, PMID 21173190, PMID 22409430, PMID 18238778, PMID 16460752, PMID 24549054, PMID 7772607, PMID 14702039, PMID 17974005